Pathway: Microbial metabolism in diverse environments - Cupriavidus cauae (part 2 of 3)
KEGG pathway ccax01120
Organism: Cupriavidus cauae (Prokaryotes > Bacteria > Betaproteobacteria > Cupriavidus)
Derived from the reference map by orthology, which does not show that the pathway is active here.

[Further reactions]
- Acetoacetyl-CoA <=> (R)-3-Hydroxybutanoyl-CoA. (R)-3-Hydroxybutanoyl-CoA + NADP+ <=> Acetoacetyl-CoA + NADPH + H+ (R01977, EC 1.1.1.36). Catalysed by acetoacetyl-CoA reductase: phbB (KZ686_09930), KZ686_10385.
- Oxaloacetate + Acetyl-CoA <=> Citrate. Citrate + CoA <=> Acetyl-CoA + H2O + Oxaloacetate (R00351, EC 2.3.3.1, 2.3.3.5). Catalysed by citrate synthase: gltA (KZ686_14250), KZ686_15965, KZ686_17105; 2-methylcitrate synthase: prpC.
- Isocitrate <=> Oxalosuccinate. Isocitrate + NADP+ <=> Oxalosuccinate + NADPH + H+ (R01899, EC 1.1.1.42). Catalysed by isocitrate dehydrogenase: icd.
- Oxalosuccinate <=> 2-Oxoglutarate. Oxalosuccinate <=> 2-Oxoglutarate + CO2 (R00268, EC 1.1.1.42). Catalysed by isocitrate dehydrogenase: icd.
- 2-Oxoglutarate <=> L-Glutamate. L-Glutamate + NADP+ + H2O <=> 2-Oxoglutarate + Ammonia + NADPH + H+ (R00248, EC 1.4.1.13, 1.4.1.3, 1.4.1.4). Catalysed by glutamate dehydrogenase (NAD(P)+): KZ686_06160; glutamate dehydrogenase (NADP+): gdhA (KZ686_22130); glutamate synthase (NADPH) large chain: KZ686_02150; glutamate synthase (NADPH) small chain: KZ686_02145.
- 5-Aminopentanoate <=> 5-Oxopentanoate. 5-Aminopentanoate + 2-Oxoglutarate <=> 5-Oxopentanoate + L-Glutamate (R02274, EC 2.6.1.48). Catalysed by 4-aminobutyrate aminotransferase / (S)-3-amino-2-methylpropionate transaminase / 5-aminovalerate transaminase: KZ686_18480.
- 5-Oxopentanoate <=> Glutarate. 5-Oxopentanoate + NAD+ + H2O <=> Glutarate + NADH + H+ (R02401, EC 1.2.1.20). Catalysed by succinate-semialdehyde dehydrogenase / glutarate-semialdehyde dehydrogenase: KZ686_07020, KZ686_12175, KZ686_16380, gabD (KZ686_18475), KZ686_20905.
- Glutarate <=> Glutaryl-CoA. Glutarate + Succinyl-CoA <=> Glutaryl-CoA + Succinate (R13035, EC 2.8.3.-). Catalysed by glutaryl-CoA transferase: KZ686_07445, KZ686_23690.
- Glutaryl-CoA <=> Crotonoyl-CoA. Glutaryl-CoA + Electron-transferring flavoprotein <=> Crotonoyl-CoA + Reduced electron-transferring flavoprotein + CO2 (R02488, EC 1.3.8.6). Catalysed by glutaryl-CoA dehydrogenase: KZ686_07185.
- D-Lysine <=> 6-Amino-2-oxohexanoate (R13034). Catalysed by D-lysine oxidase: KZ686_13790.
- Delta1-Piperideine-2-carboxylate <=> L-Pipecolate. L-Pipecolate + NADP+ <=> Delta1-Piperideine-2-carboxylate + NADPH + H+ (R02203, EC 1.5.1.1). Catalysed by 1-piperideine-2-carboxylate/1-pyrroline-2-carboxylate reductase [NAD(P)H]: KZ686_03315.
- L-2-Aminoadipate 6-semialdehyde <=> L-2-Aminoadipate (R13037). Catalysed by L-aminoadipate-semialdehyde dehydrogenase: KZ686_01810.
- trans-3-Hydroxycinnamate <=> trans-2,3-Dihydroxycinnamate. trans-3-Hydroxycinnamate + Oxygen + NADH + H+ <=> trans-2,3-Dihydroxycinnamate + H2O + NAD+ (R06787, EC 1.14.13.127). Catalysed by 3-(3-hydroxy-phenyl)propionate hydroxylase: KZ686_21090, KZ686_22350.
- Acetyl phosphate <=> Acetyl-CoA. Acetyl-CoA + Orthophosphate <=> CoA + Acetyl phosphate (R00230, EC 2.3.1.8). Catalysed by phosphate acetyltransferase: pta (KZ686_22060).
- Acetate <=> Acetyl-CoA. ATP + Acetate + CoA <=> AMP + Diphosphate + Acetyl-CoA (R00235, EC 6.2.1.1). Catalysed by acetyl-CoA synthetase: KZ686_09240, acs (KZ686_13835).
- CO2 <=> Formate. Formate + NADP+ <=> CO2 + NADPH + H+ (R00134, EC 1.17.1.10). Catalysed by formate dehydrogenase (NADP+) alpha subunit: fdhF (KZ686_11545).
- 10-Formyltetrahydrofolate <=> 5,10-Methenyltetrahydrofolate. 5,10-Methenyltetrahydrofolate + H2O <=> 10-Formyltetrahydrofolate + H+ (R01655, EC 3.5.4.9). Catalysed by methylenetetrahydrofolate dehydrogenase (NADP+) / methenyltetrahydrofolate cyclohydrolase: folD (KZ686_09720).
- 5,10-Methenyltetrahydrofolate <=> 5,10-Methylenetetrahydrofolate. 5,10-Methylenetetrahydrofolate + NADP+ <=> 5,10-Methenyltetrahydrofolate + NADPH (R01220, EC 1.5.1.5). Catalysed by methylenetetrahydrofolate dehydrogenase (NADP+) / methenyltetrahydrofolate cyclohydrolase: folD.
- 5,10-Methylenetetrahydrofolate <=> 5-Methyltetrahydrofolate. 5-Methyltetrahydrofolate + NAD+ <=> 5,10-Methylenetetrahydrofolate + NADH + H+ (R07168, EC 1.5.1.54). Catalysed by methylenetetrahydrofolate reductase (NADH): metF (KZ686_04780).
- E-Phenylitaconyl-CoA <=> (2S)-[(R)-Hydroxy(phenyl)methyl]succinyl-CoA. E-Phenylitaconyl-CoA + H2O <=> (2S)-[(R)-Hydroxy(phenyl)methyl]succinyl-CoA (R05599, EC 4.2.1.180). Catalysed by (E)-benzylidenesuccinyl-CoA hydratase: KZ686_22995.
- Naphthalene <=> cis-1,2-Dihydronaphthalene-1,2-diol. Naphthalene + Oxygen + NADH + H+ <=> cis-1,2-Dihydronaphthalene-1,2-diol + NAD+ (R02968, EC 1.14.12.12). Catalysed by naphthalene 1,2-dioxygenase ferredoxin component: KZ686_18775; naphthalene 1,2-dioxygenase ferredoxin reductase component: KZ686_18760.
- (2R)-3-Sulfolactate <=> 3-Sulfopyruvate. (2R)-3-Sulfolactate + NAD+ <=> 3-Sulfopyruvate + NADH + H+ (R07136, EC 1.1.1.37). Catalysed by malate dehydrogenase: KZ686_14290.
- D-Galactonate <=> 2-Dehydro-3-deoxy-D-galactonate. D-Galactonate <=> 2-Dehydro-3-deoxy-D-galactonate + H2O (R03033, EC 4.2.1.6). Catalysed by galactonate dehydratase: KZ686_15615.
- L-Aspartate <=> 4-Phospho-L-aspartate. ATP + L-Aspartate <=> ADP + 4-Phospho-L-aspartate (R00480, EC 2.7.2.4). Catalysed by aspartate kinase: KZ686_09370.
- 4-Phospho-L-aspartate <=> L-Aspartate 4-semialdehyde. L-Aspartate 4-semialdehyde + Orthophosphate + NADP+ <=> 4-Phospho-L-aspartate + NADPH + H+ (R02291, EC 1.2.1.11). Catalysed by aspartate-semialdehyde dehydrogenase: asd (KZ686_14225).
- 5-Carboxymethyl-2-hydroxymuconate <=> 5-Carboxy-2-oxohept-3-enedioate (R04379, EC 5.3.3.10). Catalysed by 5-carboxymethyl-2-hydroxymuconate isomerase: KZ686_16630.
- 2-Dehydro-3-deoxy-D-gluconate <=> 2-Dehydro-3-deoxy-6-phospho-D-gluconate. ATP + 2-Dehydro-3-deoxy-D-gluconate <=> ADP + 2-Dehydro-3-deoxy-6-phospho-D-gluconate (R01541, EC 2.7.1.45). Catalysed by 2-dehydro-3-deoxygluconokinase: KZ686_16785.
- 3-Oxopropanoate <=> Acetyl-CoA. 3-Oxopropanoate + CoA + NAD+ <=> Acetyl-CoA + CO2 + NADH + H+ (R00705, EC 1.2.1.18, 1.2.1.27). Catalysed by malonate-semialdehyde dehydrogenase (acetylating) / methylmalonate-semialdehyde dehydrogenase: KZ686_16855, KZ686_17830.
- 3-Oxopropanoate <=> Acetyl-CoA. 3-Oxopropanoate + CoA + NADP+ <=> Acetyl-CoA + CO2 + NADPH + H+ (R00706, EC 1.2.1.18). Catalysed by malonate-semialdehyde dehydrogenase (acetylating) / methylmalonate-semialdehyde dehydrogenase: KZ686_16855, KZ686_17830.
- (S)-Malate <=> Pyruvate + CO2. (S)-Malate + NADP+ <=> Pyruvate + CO2 + NADPH + H+ (R00216, EC 1.1.1.40). Catalysed by malate dehydrogenase (oxaloacetate-decarboxylating)(NADP+): KZ686_00985, KZ686_08355.
- Toluene <=> Benzyl alcohol. Benzyl alcohol + 2 Oxidized ferredoxin + H2O <=> Toluene + Oxygen + 2 Reduced ferredoxin + 2 H+ (R02550, EC 1.14.13.-). Catalysed by toluene monooxygenase system protein A: KZ686_10020; toluene monooxygenase system protein B: KZ686_10025; toluene monooxygenase system ferredoxin subunit: KZ686_10030; toluene monooxygenase system protein D: KZ686_10035; toluene monooxygenase system protein E: KZ686_10040; toluene monooxygenase electron transfer component: KZ686_10045.
- Thiosulfate <=> Sulfate. Thiosulfate + 5 H2O + 8 Ferricytochrome c <=> 2 Sulfate + 8 Ferrocytochrome c + 10 H+ (R10151). Catalysed by L-cysteine S-thiosulfotransferase: soxA (KZ686_02790); L-cysteine S-thiosulfotransferase: soxX (KZ686_02785); S-sulfosulfanyl-L-cysteine sulfohydrolase: soxB (KZ686_02775); sulfane dehydrogenase subunit SoxC: soxC (KZ686_02820); sulfur-oxidizing protein SoxY: soxY (KZ686_02805), KZ686_11295; sulfur-oxidizing protein SoxZ: soxZ (KZ686_02800); S-disulfanyl-L-cysteine oxidoreductase SoxD: KZ686_02815.
- Hydrogen sulfide <=> Sulfur. Hydrogen sulfide + 2 Ferricytochrome c <=> Sulfur + 2 Ferrocytochrome c + 2 H+ (R09499, EC 1.8.2.3). Catalysed by sulfide dehydrogenase [flavocytochrome c] flavoprotein chain: KZ686_02835; cytochrome subunit of sulfide dehydrogenase: KZ686_02840.
- Acetaldehyde <=> Acetate. Acetaldehyde + NAD+ + H2O <=> Acetate + NADH + H+ (R00710, EC 1.2.1.3). Catalysed by aldehyde dehydrogenase (NAD+): KZ686_11950, KZ686_14730, KZ686_21375.
- Acetate <=> Acetyl-CoA. ATP + Acetate + CoA <=> ADP + Acetyl-CoA + Orthophosphate (R00229, EC 6.2.1.13). Catalysed by acetate---CoA ligase (ADP-forming): KZ686_00255, KZ686_04745, KZ686_12115, KZ686_19365, KZ686_21525, KZ686_25170.
- Acetaldehyde <=> Acetate. Acetaldehyde + NADP+ + H2O <=> Acetate + NADPH + H+ (R00711, EC 1.2.1.-). Catalysed by aldehyde dehydrogenase: KZ686_11330.
- Glycolate <=> Glyoxylate. Glycolate + NADP+ <=> Glyoxylate + NADPH + H+ (R00465, EC 1.1.1.79). Catalysed by glyoxylate/hydroxypyruvate/2-ketogluconate reductase: KZ686_14110; glyoxylate/hydroxypyruvate reductase: KZ686_04425.
- Glycolate <=> Glyoxylate. Glycolate + Oxygen <=> Glyoxylate + Hydrogen peroxide (R00475, EC 1.1.3.15). Catalysed by glycolate dehydrogenase FAD-linked subunit: KZ686_00705; glycolate dehydrogenase FAD-binding subunit: glcE (KZ686_00715); glycolate dehydrogenase iron-sulfur subunit: glcF (KZ686_00720).
- Glycolate <=> Glyoxylate. Glycolate + Acceptor <=> Glyoxylate + Reduced acceptor (R00476, EC 1.1.99.14). Catalysed by glycolate dehydrogenase FAD-linked subunit: KZ686_00705; glycolate dehydrogenase FAD-binding subunit: glcE; glycolate dehydrogenase iron-sulfur subunit: glcF.
- Fumarate + Acetoacetate <=> 4-Fumarylacetoacetate. Acetoacetate + Fumarate <=> 4-Fumarylacetoacetate + H2O (R01364, EC 3.7.1.2). Catalysed by fumarylacetoacetase: fahA (KZ686_22360); fumarylacetoacetate (FAA) hydrolase: KZ686_04190.
- (S)-Malate <=> Glyoxylate. (S)-Malate + CoA <=> Acetyl-CoA + H2O + Glyoxylate (R00472, EC 2.3.3.9). Catalysed by malate synthase: aceB (KZ686_12510).
- Pyruvate <=> Phosphoenolpyruvate. ATP + Pyruvate <=> ADP + Phosphoenolpyruvate (R00200, EC 2.7.1.40). Catalysed by pyruvate kinase: pyk (KZ686_02940), pyk (KZ686_15315).
- Phosphonoacetaldehyde <=> Phosphonoacetate. Phosphonoacetaldehyde + NAD+ + H2O <=> Phosphonoacetate + NADH + H+ (R04251, EC 1.2.1.-). Catalysed by phosphonoacetaldehyde dehydrogenase: phnY (KZ686_22120).
- Phosphonoacetate <=> Acetate. Phosphonoacetate + H2O <=> Acetate + Orthophosphate (R00318, EC 3.11.1.2). Catalysed by phosphonoacetate hydrolase: phnA (KZ686_22115).
- Pyruvate <=> Acetyl-CoA. Pyruvate + CoA + NAD+ <=> Acetyl-CoA + CO2 + NADH + H+ (R00209, EC 1.2.1.104). Catalysed by pyruvate dehydrogenase E1 component: aceE (KZ686_09745); dihydrolipoyl dehydrogenase: lpdA (KZ686_09755), lpdA (KZ686_12930), KZ686_21195; pyruvate dehydrogenase E2 component (dihydrolipoyllysine-residue acetyltransferase): aceF (KZ686_09750).
- Pyruvate + Succinate semialdehyde <=> 2,4-Dihydroxyhept-2-enedioate. Succinate semialdehyde + Pyruvate <=> 2,4-Dihydroxyhept-2-enedioate (R01647, EC 4.1.2.52). Catalysed by 4-hydroxy-2-oxoheptanedioate aldolase: hpaI (KZ686_16375), KZ686_17525.
- Succinate semialdehyde <=> Succinate. Succinate semialdehyde + NAD+ + H2O <=> Succinate + NADH + H+ (R00713, EC 1.2.1.16). Catalysed by succinate-semialdehyde dehydrogenase / glutarate-semialdehyde dehydrogenase: KZ686_07020, KZ686_12175, KZ686_16380, gabD, KZ686_20905.
- Succinate semialdehyde <=> Succinate. Succinate semialdehyde + NADP+ + H2O <=> Succinate + NADPH + H+ (R00714, EC 1.2.1.16, 1.2.1.79). Catalysed by succinate-semialdehyde dehydrogenase / glutarate-semialdehyde dehydrogenase: KZ686_07020, KZ686_12175, KZ686_16380, gabD, KZ686_20905.
- (S)-3-Hydroxybutanoyl-CoA <=> Acetoacetyl-CoA. (S)-3-Hydroxybutanoyl-CoA + NADP+ <=> Acetoacetyl-CoA + NADPH + H+ (R01976, EC 1.1.1.157). Catalysed by 3-hydroxybutyryl-CoA dehydrogenase: KZ686_05095, KZ686_08845.
- 3-Methyl-cis,cis-hexadienedioate <=> 3-Methylmuconolactone (R09229, EC 5.5.1.1). Catalysed by muconate cycloisomerase: KZ686_18220.
- Oxaloacetate <=> Phosphoenolpyruvate. GTP + Oxaloacetate <=> GDP + Phosphoenolpyruvate + CO2 (R00431, EC 4.1.1.32). Catalysed by phosphoenolpyruvate carboxykinase (GTP): KZ686_03545.
- Oxaloacetate <=> Phosphoenolpyruvate. ITP + Oxaloacetate <=> IDP + Phosphoenolpyruvate + CO2 (R00726, EC 4.1.1.32). Catalysed by phosphoenolpyruvate carboxykinase (GTP): KZ686_03545.
- Adipyl-CoA <=> 5-Carboxy-2-pentenoyl-CoA. Adipyl-CoA + FAD <=> 5-Carboxy-2-pentenoyl-CoA + FADH2 (R06943, EC 1.3.99.-). Catalysed by acyl-CoA dehydrogenase: KZ686_16300, KZ686_20570.
- L-Glutamate <=> L-Glutamine. 2 L-Glutamate + NADP+ <=> L-Glutamine + 2-Oxoglutarate + NADPH + H+ (R00114, EC 1.4.1.13). Catalysed by glutamate synthase (NADPH) large chain: KZ686_02150; glutamate synthase (NADPH) small chain: KZ686_02145.
- L-Glutamate <=> 2-Oxoglutarate. L-Glutamate + NAD+ + H2O <=> 2-Oxoglutarate + Ammonia + NADH + H+ (R00243, EC 1.4.1.2, 1.4.1.3). Catalysed by glutamate dehydrogenase (NAD(P)+): KZ686_06160; glutamate dehydrogenase: KZ686_09670.
- 2-Oxoglutarate <=> Succinyl-CoA. 2-Oxoglutarate + CoA + NAD+ <=> Succinyl-CoA + CO2 + NADH + H+ (R08549, EC 1.2.1.105). Catalysed by 2-oxoglutarate dehydrogenase E1 component: KZ686_12940; dihydrolipoyl dehydrogenase: lpdA, KZ686_21195; 2-oxoglutarate dehydrogenase E2 component (dihydrolipoamide succinyltransferase): odhB (KZ686_12935).
- 4-Aminobutanoate <=> Succinate semialdehyde. 4-Aminobutanoate + 2-Oxoglutarate <=> Succinate semialdehyde + L-Glutamate (R01648, EC 2.6.1.19). Catalysed by 4-aminobutyrate aminotransferase: KZ686_18480.
- L-Glutamate <=> L-Glutamyl-tRNA(Glu). tRNA(Glu) + L-Glutamate + ATP <=> L-Glutamyl-tRNA(Glu) + Diphosphate + AMP (R05578, EC 6.1.1.17). Catalysed by glutamyl-tRNA synthetase: gltX (KZ686_13370).
- L-Glutamyl-tRNA(Glu) <=> (S)-4-Amino-5-oxopentanoate. L-Glutamyl-tRNA(Glu) + NADPH + H+ <=> (S)-4-Amino-5-oxopentanoate + tRNA(Glu) + NADP+ (R04109, EC 1.2.1.70). Catalysed by glutamyl-tRNA reductase: hemA (KZ686_01775).
- (S)-4-Amino-5-oxopentanoate <=> 5-Aminolevulinate. 5-Aminolevulinate <=> (S)-4-Amino-5-oxopentanoate (R02272, EC 5.4.3.8). Catalysed by glutamate-1-semialdehyde 2,1-aminomutase: hemL (KZ686_14745).
- 5-Aminolevulinate <=> Porphobilinogen. 2 5-Aminolevulinate <=> Porphobilinogen + 2 H2O (R00036, EC 4.2.1.24). Catalysed by porphobilinogen synthase: hemB (KZ686_02240).
- Porphobilinogen <=> Hydroxymethylbilane. 4 Porphobilinogen + H2O <=> Hydroxymethylbilane + 4 Ammonia (R00084, EC 2.5.1.61). Catalysed by hydroxymethylbilane synthase: hemC (KZ686_06635).
- Hydroxymethylbilane <=> Uroporphyrinogen III. Hydroxymethylbilane <=> Uroporphyrinogen III + H2O (R03165, EC 4.2.1.75). Catalysed by uroporphyrinogen III methyltransferase / synthase: hemDX (KZ686_06640).
- Uroporphyrinogen III <=> Precorrin 2. 2 S-Adenosyl-L-methionine + Uroporphyrinogen III <=> 2 S-Adenosyl-L-homocysteine + Precorrin 2 (R03194, EC 2.1.1.107). Catalysed by uroporphyrin-III C-methyltransferase: cobA (KZ686_00065); uroporphyrinogen III methyltransferase / synthase: hemDX.
- Isocitrate <=> Glyoxylate. Isocitrate <=> Succinate + Glyoxylate (R00479, EC 4.1.3.1). Catalysed by isocitrate/methylisocitrate lyase: aceA.
- Isocitrate <=> 2-Oxoglutarate. Isocitrate + NAD+ <=> 2-Oxoglutarate + CO2 + NADH + H+ (R00709, EC 1.1.1.41). Catalysed by isocitrate dehydrogenase (NAD+): KZ686_17120.
- 3-Phospho-D-glycerate <=> 3-Phosphonooxypyruvate. 3-Phospho-D-glycerate + NAD+ <=> 3-Phosphonooxypyruvate + NADH + H+ (R01513, EC 1.1.1.95). Catalysed by D-3-phosphoglycerate dehydrogenase / 2-oxoglutarate reductase: KZ686_03550, KZ686_11725, serA (KZ686_17235).
- Glycerone phosphate <=> Methylglyoxal. Glycerone phosphate <=> Methylglyoxal + Orthophosphate (R01016, EC 4.2.3.3). Catalysed by methylglyoxal synthase: KZ686_08060.
- D-Ribose 5-phosphate <=> 5-Phospho-alpha-D-ribose 1-diphosphate. ATP + D-Ribose 5-phosphate <=> AMP + 5-Phospho-alpha-D-ribose 1-diphosphate (R01049, EC 2.7.6.1). Catalysed by ribose-phosphate pyrophosphokinase: KZ686_05685.
- N6-Hydroxy-L-lysine <=> N6-Acetyl-N6-hydroxy-L-lysine. Acetyl-CoA + N6-Hydroxy-L-lysine <=> CoA + N6-Acetyl-N6-hydroxy-L-lysine (R03168, EC 2.3.1.102). Catalysed by acetyl CoA:N6-hydroxylysine acetyl transferase: KZ686_18040.
- D-Lysine <=> 6-Amino-2-oxohexanoate. D-Lysine + 2-Oxo acid <=> 6-Amino-2-oxohexanoate + D-Amino acid (R02851, EC 2.6.1.21). Catalysed by D-alanine transaminase: KZ686_21170.
- Delta1-Piperideine-2-carboxylate <=> L-Pipecolate. L-Pipecolate + NAD+ <=> Delta1-Piperideine-2-carboxylate + NADH + H+ (R02201, EC 1.5.1.1). Catalysed by 1-piperideine-2-carboxylate/1-pyrroline-2-carboxylate reductase [NAD(P)H]: KZ686_03315.
- L-Serine <=> O-Acetyl-L-serine. L-Serine + Acetyl-CoA <=> O-Acetyl-L-serine + CoA (R00586, EC 2.3.1.30). Catalysed by serine O-acetyltransferase: cysE (KZ686_09325).
- L-Serine <=> 5,10-Methylenetetrahydromethanopterin. L-Serine + 5,6,7,8-Tetrahydromethanopterin <=> 5,10-Methylenetetrahydromethanopterin + Glycine + H2O (R09099, EC 2.1.2.1). Catalysed by glycine hydroxymethyltransferase: KZ686_07100.
- 2-Phospho-D-glycerate <=> 3-Phospho-D-glycerate (R01518, EC 5.4.2.11). Catalysed by 2,3-bisphosphoglycerate-dependent phosphoglycerate mutase: gpmA (KZ686_05465); 2,3-bisphosphoglycerate-dependent phosphoglycerate mutase: KZ686_06275.
- alpha-D-Glucose 6-phosphate <=> beta-D-Fructose 6-phosphate (R02740, EC 5.3.1.9). Catalysed by glucose-6-phosphate isomerase: pgi.
- Homogentisate <=> 4-Maleylacetoacetate. Homogentisate + Oxygen <=> 4-Maleylacetoacetate (R02519, EC 1.13.11.5). Catalysed by homogentisate 1,2-dioxygenase: hmgA (KZ686_22355).
- 4-Maleylacetoacetate <=> 4-Fumarylacetoacetate (R03181, EC 5.2.1.2). Catalysed by maleylacetoacetate isomerase: maiA (KZ686_05630), maiA (KZ686_23595).
- 2,5-Dihydroxybenzoate <=> Maleylpyruvate. 2,5-Dihydroxybenzoate + Oxygen <=> Maleylpyruvate (R02656, EC 1.13.11.4). Catalysed by gentisate 1,2-dioxygenase: gtdA (KZ686_23605).
- 3-Fumarylpyruvate <=> Fumarate + Pyruvate. 3-Fumarylpyruvate + H2O <=> Fumarate + Pyruvate (R01085, EC 3.7.1.20). Catalysed by fumarylpyruvate hydrolase: KZ686_05625, KZ686_13005, KZ686_23600.
- 4-Hydroxybenzoate <=> Phenol. 4-Hydroxybenzoate <=> Phenol + CO2 (R01238, EC 4.1.1.61). Catalysed by flavin prenyltransferase: KZ686_01800.
- Formate <=> CO2. Formate + NAD+ <=> H+ + CO2 + NADH (R00519, EC 1.17.1.9). Catalysed by formate dehydrogenase major subunit: KZ686_06565, fdhF (KZ686_22325); formate dehydrogenase iron-sulfur subunit: fdh3B (KZ686_06570); formate dehydrogenase subunit gamma: KZ686_06580; formate dehydrogenase beta subunit: KZ686_22320.
- Benzoyl-CoA <=> 2,3-Epoxy-2,3-dihydrobenzoyl-CoA. Benzoyl-CoA + NADPH + H+ + Oxygen <=> 2,3-Epoxy-2,3-dihydrobenzoyl-CoA + NADP+ + H2O (R09555, EC 1.14.13.208). Catalysed by benzoyl-CoA 2,3-epoxidase subunit A: boxA (KZ686_17570); benzoyl-CoA 2,3-epoxidase subunit B: boxB (KZ686_17580).
- 4-Hydroxybenzoate <=> 4-Hydroxybenzoyl-CoA. 4-Hydroxybenzoyl-CoA + H2O <=> 4-Hydroxybenzoate + CoA (R01301, EC 3.1.2.23). Catalysed by 4-hydroxybenzoyl-CoA thioesterase: KZ686_13535.
- Benzoate <=> Benzoyl-CoA. ATP + Benzoate + CoA <=> AMP + Diphosphate + Benzoyl-CoA (R01422, EC 6.2.1.25). Catalysed by benzoate-CoA ligase: KZ686_10295, KZ686_17600.
- 3-Hydroxybenzoate <=> 2,5-Dihydroxybenzoate. 3-Hydroxybenzoate + Oxygen + NADH + H+ <=> 2,5-Dihydroxybenzoate + NAD+ + H2O (R02589, EC 1.14.13.24). Catalysed by 3-hydroxybenzoate 6-monooxygenase: KZ686_23590.
- 2,3-Dihydroxytoluene <=> 2-Hydroxy-6-keto-2,4-heptadienoate. 2,3-Dihydroxytoluene + Oxygen <=> 2-Hydroxy-6-keto-2,4-heptadienoate (R04089, EC 1.13.11.2). Catalysed by catechol 2,3-dioxygenase: KZ686_09975.
- S-(Hydroxymethyl)glutathione <=> S-Formylglutathione. S-(Hydroxymethyl)glutathione + NAD+ <=> S-Formylglutathione + NADH + H+ (R06983, EC 1.1.1.284). Catalysed by S-(hydroxymethyl)glutathione dehydrogenase / alcohol dehydrogenase: KZ686_16825, KZ686_19595.
- S-Formylglutathione <=> Formate. S-Formylglutathione + H2O <=> Formate + Glutathione (R00527, EC 3.1.2.12). Catalysed by S-formylglutathione hydrolase: fghA (KZ686_16830).
- Toluene <=> o-Cresol. Toluene + Oxygen + NADH + H+ <=> o-Cresol + NAD+ + H2O (R03560, EC 1.14.13.243). Catalysed by phenol/toluene 2-monooxygenase (NADH) P3/A3: KZ686_09955; phenol/toluene 2-monooxygenase (NADH) P1/A1: KZ686_09945; phenol/toluene 2-monooxygenase (NADH) P2/A2: KZ686_09950; phenol/toluene 2-monooxygenase (NADH) P4/A4: KZ686_09960; phenol/toluene 2-monooxygenase (NADH) P5/A5: KZ686_09965; phenol/toluene 2-monooxygenase (NADH) P0/A0: KZ686_09940.
- o-Cresol <=> 2,3-Dihydroxytoluene. o-Cresol + Oxygen + NADH + H+ <=> 2,3-Dihydroxytoluene + NAD+ + H2O (R03608, EC 1.14.13.243). Catalysed by phenol/toluene 2-monooxygenase (NADH) P3/A3: KZ686_09955; phenol/toluene 2-monooxygenase (NADH) P1/A1: KZ686_09945; phenol/toluene 2-monooxygenase (NADH) P2/A2: KZ686_09950; phenol/toluene 2-monooxygenase (NADH) P4/A4: KZ686_09960; phenol/toluene 2-monooxygenase (NADH) P5/A5: KZ686_09965; phenol/toluene 2-monooxygenase (NADH) P0/A0: KZ686_09940.
- Toluene <=> 3-Cresol. Toluene + Oxygen + NADPH + H+ <=> 3-Cresol + NADP+ + H2O (R03562, EC 1.14.13.-). Catalysed by toluene monooxygenase system protein A: KZ686_10020; toluene monooxygenase system protein B: KZ686_10025; toluene monooxygenase system ferredoxin subunit: KZ686_10030; toluene monooxygenase system protein D: KZ686_10035; toluene monooxygenase system protein E: KZ686_10040; toluene monooxygenase electron transfer component: KZ686_10045.
- Toluene <=> 4-Cresol. Toluene + NADH + H+ + Oxygen <=> 4-Cresol + NAD+ + H2O (R05666, EC 1.14.13.236). Catalysed by toluene monooxygenase system protein A: KZ686_10020; toluene monooxygenase system protein B: KZ686_10025; toluene monooxygenase system ferredoxin subunit: KZ686_10030; toluene monooxygenase system protein D: KZ686_10035; toluene monooxygenase system protein E: KZ686_10040; toluene monooxygenase electron transfer component: KZ686_10045.
- D-Gluconic acid <=> 6-Phospho-D-gluconate. ATP + D-Gluconic acid <=> ADP + 6-Phospho-D-gluconate (R01737, EC 2.7.1.12). Catalysed by gluconokinase: KZ686_09170.
- D-Gluconic acid <=> 2-Keto-D-gluconic acid. D-Gluconic acid + NADP+ <=> 2-Keto-D-gluconic acid + NADPH + H+ (R01739, EC 1.1.1.215). Catalysed by glyoxylate/hydroxypyruvate/2-ketogluconate reductase: KZ686_14110.
- D-Gluconic acid <=> 2-Keto-D-gluconic acid. D-Gluconic acid + FAD <=> 2-Keto-D-gluconic acid + FADH2 (R01741, EC 1.1.99.3). Catalysed by gluconate 2-dehydrogenase alpha chain: KZ686_22885; gluconate 2-dehydrogenase gamma chain: KZ686_22880.
- L-Aspartate 4-semialdehyde <=> (2S,4S)-4-Hydroxy-2,3,4,5-tetrahydrodipicolinate. L-Aspartate 4-semialdehyde + Pyruvate <=> (2S,4S)-4-Hydroxy-2,3,4,5-tetrahydrodipicolinate + H2O (R10147, EC 4.3.3.7). Catalysed by 4-hydroxy-tetrahydrodipicolinate synthase: dapA (KZ686_09280), KZ686_12985, KZ686_23650.
- 3-Hydroxypimeloyl-CoA <=> 3-Oxopimeloyl-CoA. 3-Hydroxypimeloyl-CoA + NAD+ <=> 3-Oxopimeloyl-CoA + NADH + H+ (R05305, EC 1.1.1.35). Catalysed by 3-hydroxyacyl-CoA dehydrogenase: KZ686_06105, KZ686_10925, KZ686_18070.
- 3-Oxopimeloyl-CoA <=> Glutaryl-CoA. 3-Oxopimeloyl-CoA + CoA <=> Glutaryl-CoA + Acetyl-CoA (R05586, EC 2.3.1.16). Catalysed by acetyl-CoA acyltransferase: KZ686_10935, KZ686_06110.
- Xanthine <=> Urate. Xanthine + NAD+ + H2O <=> Urate + NADH + H+ (R02103, EC 1.17.1.4). Catalysed by xanthine dehydrogenase YagR molybdenum-binding subunit: KZ686_21700, KZ686_25280; xanthine dehydrogenase YagS FAD-binding subunit: KZ686_21705, KZ686_25275; xanthine dehydrogenase small subunit: xdhA (KZ686_08435); xanthine dehydrogenase large subunit: xdhB (KZ686_08430); xanthine dehydrogenase YagT iron-sulfur-binding subunit: KZ686_21710, KZ686_25270.
- 5-Hydroxyisourate <=> 5-Hydroxy-2-oxo-4-ureido-2,5-dihydro-1H-imidazole-5-carboxylate. 5-Hydroxyisourate + H2O <=> 5-Hydroxy-2-oxo-4-ureido-2,5-dihydro-1H-imidazole-5-carboxylate (R06601, EC 3.5.2.17). Catalysed by 5-hydroxyisourate hydrolase: uraH (KZ686_08395).
- (S)-Allantoin <=> Allantoate. (S)-Allantoin + H2O <=> Allantoate (R02425, EC 3.5.2.5). Catalysed by allantoinase: puuE (KZ686_05585), puuE (KZ686_08380).
- Urea <=> HCO3- + Ammonia. Urea + 2 H2O <=> HCO3- + 2 Ammonia (R13420, EC 3.5.1.5). Catalysed by urease subunit alpha: ureC (KZ686_08770); urease subunit beta: KZ686_08765; urease subunit gamma: KZ686_08755.
- Allantoate <=> (S)-Ureidoglycine. Allantoate + H2O <=> (S)-Ureidoglycine + Ammonia + CO2 (R02423, EC 3.5.3.9). Catalysed by allantoate deiminase: KZ686_02895, KZ686_10500.
- (S)-Allantoin <=> (R)(-)-Allantoin (R03925, EC 5.1.99.3). Catalysed by allantoin racemase: KZ686_05590, KZ686_20215, KZ686_20235.
- Urate <=> 5-Hydroxyisourate. Urate + NADH + H+ + Oxygen <=> 5-Hydroxyisourate + NAD+ + H2O (R09514, EC 1.14.13.113). Catalysed by FAD-dependent urate hydroxylase: KZ686_11100.
- Acrylic acid <=> Acrylamide. Acrylic acid + Ammonia <=> Acrylamide + H2O (R05551, EC 3.5.1.4). Catalysed by amidase: KZ686_03925, KZ686_13775, KZ686_17455, KZ686_23895.
- Sulfite <=> Sulfate. Sulfite + H2O + 2 Ferricytochrome c <=> Sulfate + 2 Ferrocytochrome c + 2 H+ (R00528, EC 1.8.2.1). Catalysed by sulfite dehydrogenase (cytochrome) subunit A: KZ686_24310.
- O-Succinyl-L-homoserine + Hydrogen sulfide <=> L-Homocysteine + Succinate (R01288, EC 2.5.1.-). Catalysed by O-succinylhomoserine sulfhydrylase: KZ686_14165.
- 3-Oxoadipate <=> 3-Oxoadipyl-CoA. Succinyl-CoA + 3-Oxoadipate <=> Succinate + 3-Oxoadipyl-CoA (R02990, EC 2.8.3.6). Catalysed by 3-oxoadipate CoA-transferase, alpha subunit: KZ686_19115; 3-oxoadipate CoA-transferase, beta subunit: KZ686_19110.
